Pathway: Prodigiosin biosynthesis - Streptomyces sp. ID38640
KEGG pathway stid00333
Organism: Streptomyces sp. ID38640 (Prokaryotes > Bacteria > Actinomycetota > Streptomyces)
Derived from the reference map by orthology, which does not show that the pathway is active here.
Only part of this genome's gene assignments is listed here.
Class: Metabolism > Biosynthesis of other secondary metabolites

Reactions:
- Malonyl-CoA => Dodecanoyl-[acyl-carrier protein]. Malonyl-CoA + Acetyl-CoA <=> Dodecanoyl-[acyl-carrier protein] (R11671). Catalysed by 3-oxoacyl-[acyl-carrier protein] reductase: G7Z12_33480.
